Phosphatidylethanolamine Biosynthesis PE(22:2(13Z,16Z)/18:1(9Z)) (SMP0131604, PW133272)

Organism: Mus musculus
Category: Metabolite Pathway / Metabolic
Propagated by homology from PW016572

Description:
Phosphatidylethanolamines (PE) are a class of phospholipids that incorporate a phosphoric acid headgroup into a diacylglycerol backbone. They are the second most abundant phospholipid in eukaryotic cell membranes, and contrary to phosphatidylcholine, it is concentrated with phosphatidylserine in the cell membrane's inner leaflet. In Homo sapiens, there exist two phosphatidylethanolamine biosynthesis pathways. In the visualization, all enzymes that are dark green in colour are membrane-localized. The first pathway synthesizes phosphatidylethanolamine from ethanolamine via the Kennedy pathway. First, the cytosol-localized enzyme choline/ethanolamine kinase catalyzes the conversion of choline into phosphocholine. Second, choline-phosphate cytidylyltransferase, localized to the endoplasmic reticulum membrane, catalyzes the conversion of phosphocholine to CDP-choline. Last, choline/ethanolaminephosphotransferase catalyzes phosphatidylcholine biosynthesis from CDP-choline. It requires either magnesium or manganese ions as cofactors. Phosphatidylethanolamine is also synthesized from phosphatidylserine at the mitochondrial inner membrane by phosphatidylserine decarboxylase. Phosphatidylserine, itself, is synthesized using a base-exchange reaction with phosphatidylcholine. This reaction is catalyzed by phosphatidylserine synthase which is located in the endoplasmic reticulum membrane.

Reactions among these elements:
1. Ethanolamine + Adenosine triphosphate => O-Phosphoethanolamine + Adenosine diphosphate + Hydrogen Ion; catalysed by Choline/ethanolamine kinase (Chka)
2. Cytidine triphosphate + O-Phosphoethanolamine => Pyrophosphate + CDP-ethanolamine; catalysed by Ethanolamine-phosphate cytidylyltransferase (Pcyt2)
3. CDP-ethanolamine + DG(22:2(13Z,16Z)/18:1(9Z)/0:0) => Cytidine monophosphate + PE(22:2(13Z,16Z)/18:1(9Z)); catalysed by Choline/ethanolaminephosphotransferase
4. PC(22:2(13Z,16Z)/18:1(9Z)) + L-Serine => Choline + PS(22:2(13Z,16Z)/18:1(9Z)); catalysed by Phosphatidylserine synthase
5. PS(22:2(13Z,16Z)/18:1(9Z)) => PE(22:2(13Z,16Z)/18:1(9Z)) + Carbon dioxide; catalysed by Phosphatidylserine decarboxylase

Proteins:
Ethanolamine-phosphate cytidylyltransferase (Pcyt2, Q922E4)

Metabolites:
Adenosine diphosphate; Adenosine triphosphate; Carbon dioxide; CDP-ethanolamine; Choline; Cytidine monophosphate; Cytidine triphosphate; DG(22:2(13Z,16Z)/18:1(9Z)/0:0); Ethanolamine; Hydrogen Ion; L-Serine; O-Phosphoethanolamine; PC(22:2(13Z,16Z)/18:1(9Z)); PE(22:2(13Z,16Z)/18:1(9Z)); Phosphatidylcholine; PS(22:2(13Z,16Z)/18:1(9Z)); Pyrophosphate

References:
PMID 9714798, PMID 10706593, PMID 19468303, PMID 15489334, PMID 21183079, PMID 9516423